GCA_013009555.1 (dienerlab/2026_strain_course): gluconeogenesis I
Organism: an organism or community that the file does not name
24 reactions and 21 genes.

1. (S)-malate:NAD+ oxidoreductase (decarboxylating) (rxn00159_c0), EC 1.1.1.38
   NAD + L-Malate => CO2 + Pyruvate + NADH  (cytosol)
   Genes: CP046176_1_3488
   KEGG R00214; MetaNetX MNXR101446

2. ATP:pyruvate,water phosphotransferase (rxn00147_c0), EC 2.7.9.2
   Pyruvate + H2O + ATP => 3 H+ + Phosphate + AMP + Phosphoenolpyruvate  (cytosol)
   KEGG R00199; MetaNetX MNXR103140

3. ATP:oxaloacetate carboxy-lyase (transphosphorylating;phosphoenolpyruvate-forming) (rxn00247_c0), EC 4.1.1.49
   ATP + Oxaloacetate <=> CO2 + ADP + Phosphoenolpyruvate  (cytosol)
   Genes: CP046176_1_4282
   KEGG R00341; MetaNetX MNXR103099

4. 2-phospho-D-glycerate hydro-lyase (phosphoenolpyruvate-forming) (rxn00459_c0), EC 4.2.1.11
   2-Phospho-D-glycerate <=> H2O + Phosphoenolpyruvate  (cytosol)
   Genes: CP046176_1_1470 or CP046176_1_4093
   KEGG R00658; MetaNetX MNXR97932

5. (S)-Malate:NADP+ oxidoreductase(oxaloacetate-decarboxylating) (rxn00161_c0), EC 1.1.1.40
   NADP + L-Malate => CO2 + Pyruvate + NADPH  (cytosol)
   Genes: CP046176_1_3488
   KEGG R00216; MetaNetX MNXR101443

6. (S)-malate:NAD+ oxidoreductase (rxn00248_c0), EC 1.1.1.37
   NAD + L-Malate <=> H+ + NADH + Oxaloacetate  (cytosol)
   Genes: CP046176_1_3502
   KEGG R00342; MetaNetX MNXR101439

7. oxaloacetate carboxy-lyase (pyruvate-forming) (rxn00162_c0), EC 1.1.1.40
   H+ + Oxaloacetate => CO2 + Pyruvate  (cytosol)
   Genes: CP046176_1_1271 or CP046176_1_3488 or CP046176_1_713
   KEGG R00217; MetaNetX MNXR102097

8. D-Fructose-1,6-bisphosphate 1-phosphohydrolase (rxn00549_c0), EC 3.1.3.11
   H2O + D-fructose-1,6-bisphosphate => Phosphate + D-fructose-6-phosphate  (cytosol)
   Genes: CP046176_1_1741
   KEGG R00762; MetaNetX MNXR106670

9. D-glucose-6-phosphate aldose-ketose-isomerase (rxn00558_c0), EC 5.3.1.9
   D-glucose-6-phosphate <=> D-fructose-6-phosphate  (cytosol)
   Genes: CP046176_1_3127 or CP046176_1_4494 or CP046176_1_523
   KEGG R00771; MetaNetX MNXR106678

10. beta-D-Glucose 6-phosphate ketol-isomerase (rxn02380_c0), EC 5.3.1.9
   beta-D-Glucose 6-phosphate <=> D-fructose-6-phosphate  (cytosol)
   Genes: CP046176_1_3127 or CP046176_1_4494 or CP046176_1_523

11. D-fructose-1,6-bisphosphate D-glyceraldehyde-3-phosphate-lyase (glycerone-phosphate-forming) (rxn00786_c0), EC 4.1.2.13
   D-fructose-1,6-bisphosphate <=> Glycerone-phosphate + Glyceraldehyde3-phosphate  (cytosol)
   Genes: CP046176_1_1411 or CP046176_1_425 or CP046176_1_619
   KEGG R01068; MetaNetX MNXR99459

12. D-glyceraldehyde-3-phosphate aldose-ketose-isomerase (rxn00747_c0), EC 5.3.1.1
   Glyceraldehyde3-phosphate <=> Glycerone-phosphate  (cytosol)
   Genes: CP046176_1_3697
   KEGG R01015; MetaNetX MNXR104918

13. Sedoheptulose 1,7-bisphosphate D-glyceraldehyde-3-phosphate-lyase (rxn01334_c0), EC 4.1.2.13
   Sedoheptulose 1,7-bisphosphate <=> Glycerone-phosphate + D-Erythrose4-phosphate  (cytosol)
   Genes: CP046176_1_1411 or CP046176_1_425 or CP046176_1_619
   KEGG R01829; MetaNetX MNXR99461

14. D-Fructose 1-phosphate D-glyceraldehyde-3-phosphate-lyase (rxn01870_c0), EC 4.1.2.13
   D-fructose-1-phosphate <=> Glycerone-phosphate + D-Glyceraldehyde  (cytosol)
   Genes: CP046176_1_1411 or CP046176_1_425 or CP046176_1_619
   KEGG R02568; MetaNetX MNXR99460

15. beta-D-fructose-1,6-bisphosphate D-glyceraldehyde-3-phosphate-lyase (glycerone-phosphate-forming) (rxn15116_c0), EC 4.1.2.13
   1,6-di-O-phosphonato-beta-D-fructofuranose <=> Glycerone-phosphate + Glyceraldehyde3-phosphate  (cytosol)
   Genes: CP046176_1_1411 or CP046176_1_425 or CP046176_1_619

16. D-Glyceraldehyde-3-phosphate:NAD+ oxidoreductase(phosphorylating) (rxn00781_c0), EC 1.2.1.12
   Phosphate + NAD + Glyceraldehyde3-phosphate <=> H+ + NADH + 1,3-Bisphospho-D-glycerate  (cytosol)
   Genes: CP046176_1_2550
   KEGG R01061; MetaNetX MNXR100040

17. ATP:3-phospho-D-glycerate 1-phosphotransferase (rxn01100_c0), EC 2.7.2.3
   ATP + 3-Phosphoglycerate <=> ADP + 1,3-Bisphospho-D-glycerate  (cytosol)
   Genes: CP046176_1_863
   KEGG R01512; MetaNetX MNXR102538

18. 2-Phospho-D-glycerate 2,3-phosphomutase (rxn01106_c0), EC 5.4.2.12
   2-Phospho-D-glycerate <=> 3-Phosphoglycerate  (cytosol)
   Genes: CP046176_1_1412 or CP046176_1_195 or CP046176_1_620 or CP046176_1_789
   KEGG R01518; MetaNetX MNXR102547

19. alpha-D-Glucose 6-phosphate ketol-isomerase (rxn01977_c0), EC 5.3.1.9
   D-glucose-6-phosphate <=> beta-D-Glucose 6-phosphate  (cytosol)
   Genes: CP046176_1_3127 or CP046176_1_4494 or CP046176_1_523

20. 3-(3,5-Diiodo-4-hydroxyphenyl)lactate:NAD+ oxidoreductase (rxn02459_c0), EC 1.1.1.37
   NAD + 3-(3,5-Diiodo-4-hydroxyphenyl)lactate <=> H+ + NADH + 3,5-Diiodo-4-hydroxyphenylpyruvate  (cytosol)
   Genes: CP046176_1_3502
   KEGG R03431; MetaNetX MNXR108165

21. 3-Phospho-D-erythronate hydro-lyase (rxn02936_c0), EC 4.2.1.11
   3-Phospho-D-erythronate <=> H2O + Phosphoenol-4-deoxy-3-tetrulosonate  (cytosol)
   Genes: CP046176_1_1470 or CP046176_1_4093
   KEGG R04206; MetaNetX MNXR108733

22. alpha-D-Glucose 6-phosphate ketol-isomerase (rxn15364_c0), EC 5.3.1.9
   6-O-phosphonato-alpha-D-glucopyranose <=> 6-O-phosphonato-beta-D-fructofuranose  (cytosol)
   Genes: CP046176_1_3127 or CP046176_1_4494 or CP046176_1_523

23. beta-D-Fructose 1,6-bisphosphate 1-phosphohydrolase (rxn15494_c0), EC 3.1.3.11
   H2O + 1,6-di-O-phosphonato-beta-D-fructofuranose => Phosphate + 6-O-phosphonato-beta-D-fructofuranose  (cytosol)
   Genes: CP046176_1_1741

24. Fructose-bisphosphatase (rxn33589_c0), EC 3.1.3.11
   H2O + 1,6-di-O-phosphonato-beta-D-fructofuranose => Phosphate + D-fructose-6-phosphate  (cytosol)
   Genes: CP046176_1_1741

Genes: CP046176_1_3488, CP046176_1_1271, CP046176_1_713, CP046176_1_4282, CP046176_1_3502, CP046176_1_1470, CP046176_1_4093, CP046176_1_1741, CP046176_1_3127, CP046176_1_4494, CP046176_1_523, CP046176_1_3697, CP046176_1_2550, CP046176_1_1411, CP046176_1_425, CP046176_1_619, CP046176_1_863, CP046176_1_1412, CP046176_1_195, CP046176_1_620, CP046176_1_789